Fatty acid biosynthesis (unsaturated) in Homo sapiens
Subsystem of blankName (QuantitativeBiology/ai-hackathon-humangem), a genome-scale metabolic model of Homo sapiens. It holds 32 reactions and 15 genes.

1. MAR02305, EC 2.3.1.199
   H+ + malonyl-CoA + oleoyl-CoA => 3-oxo-11-cis-eicosenoyl-CoA + CO2 + CoA  (cytosol)
   Genes: ELOVL5 or ELOVL1 or ELOVL4 or ELOVL3 or ELOVL7 or ELOVL6 or ELOVL2
   Evidence: PMID 10970790

2. MAR02307, EC 1.1.1.330
   3-oxo-11-cis-eicosenoyl-CoA + H+ + NADPH => 3(S)-hydroxy-11-cis-eicosenoyl-CoA + NADP+  (cytosol)
   Genes: HSD17B12
   Evidence: PMID 10970790

3. MAR02309, EC 4.2.1.134
   3(S)-hydroxy-11-cis-eicosenoyl-CoA => H2O + trans,cis-2,11-eicosadienoyl-CoA  (cytosol)
   Genes: HACD3 or HIGD2A or HACD1 or HACD4 or HACD2
   Evidence: PMID 10970790

4. MAR02311, EC 1.3.1.93
   H+ + NADPH + trans,cis-2,11-eicosadienoyl-CoA => (11Z)-eicosenoyl-CoA + NADP+  (cytosol)
   Genes: TECR or TECRL
   Evidence: PMID 10970790

5. MAR02315, EC 2.3.1.199
   (11Z)-eicosenoyl-CoA + H+ + malonyl-CoA => 3-oxo-13cis-docosenoyl-CoA + CO2 + CoA  (cytosol)
   Genes: ELOVL5 or ELOVL1 or ELOVL4 or ELOVL3 or ELOVL7 or ELOVL6 or ELOVL2
   Evidence: PMID 10970790

6. MAR02317, EC 1.1.1.330
   3-oxo-13cis-docosenoyl-CoA + H+ + NADPH => 3(S)-hydroxy-13-cis-docosenoyl-CoA + NADP+  (cytosol)
   Genes: HSD17B12
   Evidence: PMID 10970790

7. MAR02319, EC 4.2.1.134
   3(S)-hydroxy-13-cis-docosenoyl-CoA => H2O + trans,cis-2,13-docosadienoyl-CoA  (cytosol)
   Genes: HACD3 or HIGD2A or HACD1 or HACD4 or HACD2
   Evidence: PMID 10970790

8. MAR02321, EC 1.3.1.93
   H+ + NADPH + trans,cis-2,13-docosadienoyl-CoA => (13Z)-docosenoyl-CoA + NADP+  (cytosol)
   Genes: TECR or TECRL
   Evidence: PMID 10970790

9. MAR02324, EC 2.3.1.199
   (13Z)-docosenoyl-CoA + H+ + malonyl-CoA => 3-oxo-cis-15-tetracosaenoyl-CoA + CO2 + CoA  (cytosol)
   Genes: ELOVL5 or ELOVL1 or ELOVL4 or ELOVL3 or ELOVL7 or ELOVL6 or ELOVL2
   Evidence: PMID 10970790

10. MAR02326, EC 1.1.1.330
   3-oxo-cis-15-tetracosaenoyl-CoA + H+ + NADPH => 3(S)-hydroxy-cis-15-tetracosaenoyl-CoA + NADP+  (cytosol)
   Genes: HSD17B12
   Evidence: PMID 10970790

11. MAR02328, EC 4.2.1.134
   3(S)-hydroxy-cis-15-tetracosaenoyl-CoA => H2O + trans,cis-2,15-tetracosadienoyl-CoA  (cytosol)
   Genes: HACD3 or HIGD2A or HACD1 or HACD4 or HACD2
   Evidence: PMID 10970790

12. MAR02330, EC 1.3.1.93
   H+ + NADPH + trans,cis-2,15-tetracosadienoyl-CoA => (15Z)-tetracosenoyl-CoA + NADP+  (cytosol)
   Genes: TECR or TECRL
   Evidence: PMID 10970790

13. MAR02332, EC 2.3.1.199
   (15Z)-tetracosenoyl-CoA + H+ + malonyl-CoA => 3-oxo-hexacosenoyl-CoA + CO2 + CoA  (cytosol)
   Genes: ELOVL5 or ELOVL1 or ELOVL4 or ELOVL3 or ELOVL7 or ELOVL6 or ELOVL2
   Evidence: PMID 10970790

14. MAR02334, EC 1.1.1.330
   3-oxo-hexacosenoyl-CoA + H+ + NADPH => 3(S)-hydroxy-hexacosenoyl-CoA + NADP+  (cytosol)
   Genes: HSD17B12
   Evidence: PMID 10970790

15. MAR02336, EC 4.2.1.134
   3(S)-hydroxy-hexacosenoyl-CoA => H2O + trans,cis-2,17-hexacosadienoyl-CoA  (cytosol)
   Genes: HACD3 or HIGD2A or HACD1 or HACD4 or HACD2
   Evidence: PMID 10970790

16. MAR02338, EC 1.3.1.93
   H+ + NADPH + trans,cis-2,17-hexacosadienoyl-CoA => hexacosenoyl-CoA + NADP+  (cytosol)
   Genes: TECR or TECRL
   Evidence: PMID 10970790

17. MAR02342, EC 2.3.1.199
   cis-vaccenoyl-CoA + H+ + malonyl-CoA => 3-oxo-13-cis-eicosenoyl-CoA + CO2 + CoA  (cytosol)
   Genes: ELOVL5 or ELOVL1 or ELOVL4 or ELOVL3 or ELOVL7 or ELOVL6 or ELOVL2
   Evidence: PMID 10970790

18. MAR02343, EC 1.1.1.330
   3-oxo-13-cis-eicosenoyl-CoA + H+ + NADPH => 3(S)-hydroxy-13-cis-eicosenoyl-CoA + NADP+  (cytosol)
   Genes: HSD17B12
   Evidence: PMID 10970790

19. MAR02344, EC 4.2.1.134
   3(S)-hydroxy-13-cis-eicosenoyl-CoA => H2O + trans,cis-2,13-eicosadienoyl-CoA  (cytosol)
   Genes: HACD3 or HIGD2A or HACD1 or HACD4 or HACD2
   Evidence: PMID 10970790

20. MAR02345, EC 1.3.1.93
   H+ + NADPH + trans,cis-2,13-eicosadienoyl-CoA => (13Z)-eicosenoyl-CoA + NADP+  (cytosol)
   Genes: TECR or TECRL
   Evidence: PMID 10970790

21. MAR02347, EC 2.3.1.199
   (7Z)-octadecenoyl-CoA + H+ + malonyl-CoA => 3-oxo-9-cis-eicosenoyl-CoA + CO2 + CoA  (cytosol)
   Genes: ELOVL5 or ELOVL1 or ELOVL4 or ELOVL3 or ELOVL7 or ELOVL6 or ELOVL2
   Evidence: PMID 10970790

22. MAR02348, EC 1.1.1.330
   3-oxo-9-cis-eicosenoyl-CoA + H+ + NADPH => 3(S)-hydroxy-9-cis-eicosenoyl-CoA + NADP+  (cytosol)
   Genes: HSD17B12
   Evidence: PMID 10970790

23. MAR02349, EC 4.2.1.134
   3(S)-hydroxy-9-cis-eicosenoyl-CoA => H2O + trans,cis-2,9-eicosadienoyl-CoA  (cytosol)
   Genes: HACD3 or HIGD2A or HACD1 or HACD4 or HACD2
   Evidence: PMID 10970790

24. MAR02350, EC 1.3.1.93
   H+ + NADPH + trans,cis-2,9-eicosadienoyl-CoA => 9-eicosenoyl-CoA + NADP+  (cytosol)
   Genes: TECR or TECRL
   Evidence: PMID 10970790

25. MAR02353, EC 2.3.1.199
   9-eicosenoyl-CoA + H+ + malonyl-CoA => 3-oxo-11cis-docosenoyl-CoA + CO2 + CoA  (cytosol)
   Genes: ELOVL5 or ELOVL1 or ELOVL4 or ELOVL3 or ELOVL7 or ELOVL6 or ELOVL2
   Evidence: PMID 10970790

26. MAR02354, EC 1.1.1.330
   3-oxo-11cis-docosenoyl-CoA + H+ + NADPH => 3(S)-hydroxy-11-cis-docosenoyl-CoA + NADP+  (cytosol)
   Genes: HSD17B12
   Evidence: PMID 10970790

27. MAR02355, EC 4.2.1.134
   3(S)-hydroxy-11-cis-docosenoyl-CoA => H2O + trans,cis-2,11-docosadienoyl-CoA  (cytosol)
   Genes: HACD3 or HIGD2A or HACD1 or HACD4 or HACD2
   Evidence: PMID 10970790

28. MAR02356, EC 1.3.1.93
   H+ + NADPH + trans,cis-2,11-docosadienoyl-CoA => (11Z)-docosenoyl-CoA + NADP+  (cytosol)
   Genes: TECR or TECRL
   Evidence: PMID 10970790

29. MAR02361, EC 2.3.1.199
   (6Z,9Z)-octadecadienoyl-CoA + H+ + malonyl-CoA => 3-oxo-eicosadienoyl-CoA + CO2 + CoA  (cytosol)
   Genes: ELOVL5 or ELOVL1 or ELOVL4 or ELOVL3 or ELOVL7 or ELOVL6 or ELOVL2
   Evidence: PMID 10970790

30. MAR02362, EC 1.1.1.330
   3-oxo-eicosadienoyl-CoA + H+ + NADPH => 3(S)-hydroxy-3-oxo-eicosadienoyl-CoA + NADP+  (cytosol)
   Genes: HSD17B12
   Evidence: PMID 10970790

31. MAR02363, EC 4.2.1.134
   3(S)-hydroxy-3-oxo-eicosadienoyl-CoA => H2O + trans,cis-2,8,11-eicosatrienoyl-CoA  (cytosol)
   Genes: HACD3 or HIGD2A or HACD1 or HACD4 or HACD2
   Evidence: PMID 10970790

32. MAR02364, EC 1.3.1.93
   H+ + NADPH + trans,cis-2,8,11-eicosatrienoyl-CoA => (8Z,11Z)-eicosadienoyl-CoA + NADP+  (cytosol)
   Genes: TECR or TECRL
   Evidence: PMID 10970790

Genes: ELOVL5, ELOVL1, ELOVL4, ELOVL3, ELOVL7, ELOVL6, ELOVL2, HSD17B12, HACD3, HIGD2A, HACD1, HACD4, HACD2, TECR, TECRL